filtered-Reactions.tbl (DriesClose/Validation-PaRMMoSaHN): sucrose degradation IV (sucrose phosphorylase)
Organism: an organism or community that the file does not name
9 reactions and 3 genes.

- Glucose-1-phosphate ⇌ D-glucose-6-phosphate in the cytosol. alpha-D-Glucose 1-phosphate 1,6-phosphomutase (EC 5.4.2.2, 2.7.5.1), encoded by BCPNCO_11940.
- D-glucose-6-phosphate ⇌ D-fructose-6-phosphate in the cytosol. D-glucose-6-phosphate aldose-ketose-isomerase (EC 5.3.1.9), encoded by BCPNCO_13750.
- beta-D-Glucose 6-phosphate ⇌ D-fructose-6-phosphate in the cytosol. beta-D-Glucose 6-phosphate ketol-isomerase (EC 5.3.1.9), encoded by BCPNCO_13750.
- D-glucose-6-phosphate ⇌ beta-D-Glucose 6-phosphate in the cytosol. alpha-D-Glucose 6-phosphate ketol-isomerase (EC 5.3.1.9), encoded by BCPNCO_13750.
- Glucose-1-phosphate ⇌ beta-D-Glucose 6-phosphate in the cytosol. alpha-D-glucose 1,6-phosphomutase (EC 5.4.2.2, 2.7.5.1), encoded by BCPNCO_11940.
- Ribose 1-phosphate ⇌ ribose-5-phosphate in the cytosol. D-Ribose 1,5-phosphomutase (EC 5.4.2.7, 2.7.5.6), encoded by BCPNCO_10615 or BCPNCO_11940.
- alpha-D-Hexose 1-phosphate ⇌ alpha-D-Hexose 6-phosphate in the cytosol. alpha-D-Hexose 1-phosphate 1,6-phosphomutase (EC 5.4.2.2, 2.7.5.1), encoded by BCPNCO_11940.
- Ribose 1-phosphate ⇌ alpha-D-Ribose 5-phosphate in the cytosol. D-Ribose 1,5-phosphomutase (EC 5.4.2.7, 2.7.5.6), encoded by BCPNCO_10615 or BCPNCO_11940.
- 6-O-phosphonato-alpha-D-glucopyranose ⇌ 6-O-phosphonato-beta-D-fructofuranose in the cytosol. alpha-D-Glucose 6-phosphate ketol-isomerase (EC 5.3.1.9), encoded by BCPNCO_13750.

Genes: BCPNCO_13750, BCPNCO_11940, BCPNCO_10615